AGORA2 Kocuria palustris PEL: Pentose phosphate pathway
Organism: Kocuria palustris PEL
22 reactions and 21 genes.
Reactions are grouped by the subsystem they have in other AGORA2 strains.

1. Deoxyribokinase, EC 2.7.1.15
   ATP + 2-deoxy-D-ribose → 2-deoxy-D-ribose 5-phosphate(2-) + ADP + proton  (cytoplasm)
   Genes: g.25806.CDS.772

2. 2-Deoxy-D-ribose-5-phosphate acetaldehyde-lyase, EC 4.1.2.4
   2-deoxy-D-ribose 5-phosphate(2-) ⇌ Acetaldehyde + Glyceraldehyde 3-phosphate  (cytoplasm)
   Genes: g.25806.CDS.1313

3. Transaldolase, EC 2.2.1.2
   Glyceraldehyde 3-phosphate + Sedoheptulose 7-phosphate ⇌ D-Erythrose 4-phosphate + D-Fructose 6-phosphate  (cytoplasm)
   Genes: 1236550.3.2164_41.peg

4. Sedoheptulose 1,7-bisphosphate D-glyceraldehyde-3-phosphate-lyase, EC 4.1.2.13
   Sedoheptulose 1,7-bisphosphate ⇌ Dihydroxyacetone phosphate + D-Erythrose 4-phosphate  (cytoplasm)
   Genes: g.25806.CDS.629

5. Transketolase, EC 2.2.1.1
   D-Erythrose 4-phosphate + D-xylulose 5-phosphate(2-) ⇌ D-Fructose 6-phosphate + Glyceraldehyde 3-phosphate  (cytoplasm)
   Genes: 1236550.3.2165_42.peg

6. Transketolase, EC 2.2.1.1
   alpha-D-Ribose 5-phosphate + D-xylulose 5-phosphate(2-) ⇌ Glyceraldehyde 3-phosphate + Sedoheptulose 7-phosphate  (cytoplasm)
   Genes: 1236550.3.2165_42.peg

7. ATPSedoheptulose 7-phosphate 1-phosphotransferase, EC 2.7.1.11
   ATP + Sedoheptulose 7-phosphate → ADP + proton + Sedoheptulose 1,7-bisphosphate  (cytoplasm)
   Genes: g.25806.CDS.2413

8. D-Glucono-1,5-lactone lactonohydrolase, EC 3.1.1.17
   Gluconolactone + Water ⇌ D-gluconate + proton  (cytoplasm)
   Genes: 1236550.3.peg.1861

9. gluconokinase, EC 2.7.1.12
   ATP + D-gluconate → 6-Phospho-D-gluconate + ADP + proton  (cytoplasm)
   Genes: g.25806.CDS.2489 or g.25806.CDS.2489

10. Phosphogluconate Dehydrogenase, EC 1.1.1.351, 1.1.1.44
   6-Phospho-D-gluconate + Nicotinamide adenine dinucleotide phosphate → Carbon dioxide + Nicotinamide adenine dinucleotide phosphate - reduced + D-ribulose 5-phosphate(2-)  (cytoplasm)
   Genes: 1236550.3.1719_18.peg

11. Ribulose 5-Phosphate 3-Epimerase, EC 5.1.3.1
   D-ribulose 5-phosphate(2-) ⇌ D-xylulose 5-phosphate(2-)  (cytoplasm)
   Genes: g.25806.CDS.1381

12. Ribose-5-Phosphate Isomerase, EC 5.3.1.6
   alpha-D-Ribose 5-phosphate ⇌ D-ribulose 5-phosphate(2-)  (cytoplasm)
   Genes: 1236550.3.1756_40.peg or 1236550.3.2247_40.peg

13. beta-D-Glucose-6-phosphateNADP+ 1-oxoreductase, EC 1.1.1.49
   beta-D-glucose 6-phosphate + Nicotinamide adenine dinucleotide phosphate ⇌ 6-phospho-D-glucono-1,5-lactone + proton + Nicotinamide adenine dinucleotide phosphate - reduced  (cytoplasm)
   Genes: 1236550.3.2161_46.peg or 1236550.3.508_46.peg

14. 6-Phosphogluconolactonase, EC 3.1.1.31
   6-phospho-D-glucono-1,5-lactone + Water → 6-Phospho-D-gluconate + proton  (cytoplasm)
   Genes: 1236550.3.2159_31.peg

15. glucose 6-phosphate dehydrogenase
   D-Glucose 6-phosphate + Nicotinamide adenine dinucleotide phosphate → 6-phospho-D-glucono-1,5-lactone + proton + Nicotinamide adenine dinucleotide phosphate - reduced  (cytoplasm)
   Genes: 1236550.3.2161_46.peg or 1236550.3.508_46.peg

16. L-idonate 5-dehydrogenase, EC 1.1.1.264
   5-Dehydro-D-gluconate + proton + Nicotinamide adenine dinucleotide - reduced ⇌ L-Idonate + Nicotinamide adenine dinucleotide  (cytoplasm)
   Genes: g.25806.CDS.2308 or g.25806.CDS.2308

17. L-indonate 5-dehydrogenase (NADP), EC 1.1.1.264
   5-Dehydro-D-gluconate + proton + Nicotinamide adenine dinucleotide phosphate - reduced → L-Idonate + Nicotinamide adenine dinucleotide phosphate  (cytoplasm)
   Genes: g.25806.CDS.2308 or g.25806.CDS.2308

18. Phosphopentomutase, EC 5.4.2.-, 5.4.2.2, 5.4.2.7
   alpha-D-Ribose 1-phosphate ⇌ alpha-D-Ribose 5-phosphate  (cytoplasm)
   Genes: g.25806.CDS.599

19. Phosphoribosylpyrophosphate Synthetase, EC 2.7.6.1
   ATP + alpha-D-Ribose 5-phosphate ⇌ AMP + proton + 5-Phospho-alpha-D-ribose 1-diphosphate  (cytoplasm)
   Genes: g.25806.CDS.1514

20. Ribokinase, EC 2.7.1.15
   ATP + D-ribose → ADP + proton + alpha-D-Ribose 5-phosphate  (cytoplasm)
   Genes: g.25806.CDS.772

21. D-Ribulokinase, EC 2.7.1.47
   ATP + D-ribulose → ADP + proton + D-ribulose 5-phosphate(2-)  (cytoplasm)
   Genes: g.25806.CDS.266

22. Xylulokinase, EC 2.7.1.17
   ATP + D-xylulose → ADP + proton + D-xylulose 5-phosphate(2-)  (cytoplasm)
   Genes: g.25806.CDS.2336 or g.25806.CDS.2529

Genes: g.25806.CDS.772, g.25806.CDS.1313, g.25806.CDS.629, 1236550.3.peg.1861, 1236550.3.2161_46.peg, 1236550.3.508_46.peg, 1236550.3.1719_18.peg, g.25806.CDS.2489, g.25806.CDS.2308, g.25806.CDS.2413, 1236550.3.2159_31.peg, g.25806.CDS.599, g.25806.CDS.1514, g.25806.CDS.266, g.25806.CDS.1381, 1236550.3.1756_40.peg, 1236550.3.2247_40.peg, 1236550.3.2164_41.peg, 1236550.3.2165_42.peg, g.25806.CDS.2336, g.25806.CDS.2529